Proteins, peptides and amino acids metabolism in Saccharomyces cerevisiae S288C
Subsystem of iFF708 (Sophlechim/Modelagem-in-silico-de-plataformas-microbianas-em-escala-gen-mica), a genome-scale metabolic model of Saccharomyces cerevisiae S288C. It holds 3 reactions and 3 genes.

reaction | equation | compartment | EC | gene rule | PMID
Glycylpeptide N-tetradecanoyltransferase | myristoyl-CoA_C35H62N7O17P3S + glycylpeptide_C4H7N2O3R -> coenzyme A_C21H36N7O16P3S + N-tetradecanoylglycylpeptide_C18H33N2O4R | cytosol | 2.3.1.97 | NMT1 | -
N-terminal acetyltransferase A complex subunit NAT1 | acetyl-CoA_C23H38N7O17P3S + peptide -> Nalpha-acetylpeptide + coenzyme A_C21H36N7O16P3S | cytosol | 2.3.1.88 | NAT1 | -
N-terminal acetyltransferase 2 | acetyl-CoA_C23H38N7O17P3S + peptide -> Nalpha-acetylpeptide + coenzyme A_C21H36N7O16P3S | cytosol | 2.3.1.88 | NAT2 | -

Genes: NMT1, NAT1, NAT2